Lactobacillus plantarum strain JBE245 (Tjmoutinho/Lactobacillus): Phenylalanine, tyrosine and tryptophan biosynthesis
Organism: Lactiplantibacillus plantarum
16 reactions and 15 genes.
The model file names no subsystems; reactions are grouped by the subsystem or pathway that their identifiers have in BiGG, VMH, KEGG or MetaCyc, so a group may be only a fragment of its pathway.

- ATP + Shikimate <=> ADP + H+ + 3-phosphoshikimate in the cytosol. ATP:shikimate 3-phosphotransferase (EC 2.7.1.71), encoded by 1590_._192_._peg_._1826.
- Phosphoenolpyruvate + 3-phosphoshikimate => Phosphate + 5-O--1-Carboxyvinyl-3-phosphoshikimate in the cytosol. Phosphoenolpyruvate:3-phosphoshikimate 5-O-(1-carboxyvinyl)-transferase (EC 2.5.1.19), no gene assigned.
- 5-O--1-Carboxyvinyl-3-phosphoshikimate => Phosphate + Chorismate in the cytosol. 5-O-(1-Carboxyvinyl)-3-phosphoshikimate phosphate-lyase (chorismate-forming) (EC 4.2.3.5), encoded by 1590_._192_._peg_._1830.
- L-Glutamine + Chorismate => Pyruvate + L-Glutamate + H+ + Anthranilate in the cytosol. Chorismate pyruvate-lyase (amino-accepting) (EC 4.1.3.27), encoded by 1590_._192_._peg_._1493.
- Anthranilate + PRPP => PPi + H+ + N-5-phosphoribosyl-anthranilate in the cytosol. N-(5-Phospho-D-ribosyl)anthranilate:pyrophosphate phosphoribosyl-transferase (EC 2.4.2.18), encoded by 1590_._192_._peg_._1495.
- N-5-phosphoribosyl-anthranilate <=> 1-(2-carboxyphenylamino)-1-deoxyribulose 5-phosphate in the cytosol. N-(5-Phospho-beta-D-ribosyl)anthranilate ketol-isomerase (EC 5.3.1.24), encoded by 1590_._192_._peg_._1497.
- H+ + 1-(2-carboxyphenylamino)-1-deoxyribulose 5-phosphate => H2O + CO2 + Indoleglycerol phosphate in the cytosol. 1-(2-Carboxyphenylamino)-1-deoxy-D-ribulose-5-phosphate carboxy-lyase(cyclizing) (EC 4.1.1.48), encoded by 1590_._192_._peg_._1496.
- Indoleglycerol phosphate <=> Glyceraldehyde3-phosphate + indol in the cytosol. (1S,2R)-1-C-(indol-3-yl)glycerol 3-phosphate D-glyceraldehyde-3-phosphate-lyase (EC 4.1.2.8, 4.2.1.20), encoded by 1590_._192_._peg_._1498 and 1590_._192_._peg_._1499.
- L-Serine + indol => H2O + L-Tryptophan in the cytosol. L-serine hydro-lyase (adding indole; L-tryptophan-forming) (EC 4.2.1.122, 4.2.1.20), encoded by 1590_._192_._peg_._1498 and 1590_._192_._peg_._1499.
- NH3 + Chorismate => H2O + Pyruvate + H+ + Anthranilate in the cytosol. chorismate pyruvate-lyase (amino-accepting; anthranilate-forming) (EC 4.1.3.27), encoded by 1590_._192_._peg_._1493.
- NAD + Prephenate => NADH + CO2 + p-hydroxyphenylpyruvate in the cytosol. Prephenate:NAD+ oxidoreductase(decarboxylating) (EC 1.3.1.12), encoded by 1590_._192_._peg_._1827.
- NADP + Prephenate => NADPH + CO2 + p-hydroxyphenylpyruvate in the cytosol. Prephenate:NADP+ oxidoreductase(decarboxylating) (EC 1.3.1.13), encoded by 1590_._192_._peg_._1827.
- NADP + Shikimate <=> NADPH + H+ + 3-Dehydroshikimate in the cytosol. Shikimate:NADP+ 3-oxidoreductase (EC 1.1.1.25, 1.1.1.282), encoded by 1590_._192_._peg_._3000 or 1590_._192_._peg_._3003 or 1590_._192_._peg_._3004.
- H2O + Phosphoenolpyruvate + D-Erythrose4-phosphate => Phosphate + DAHP in the cytosol. Phosphoenolpyruvate:D-erythrose-4-phosphate C-(1-carboxyvinyl)transferase (phosphate hydrolysing, 2-carboxy-2-oxoethyl-forming) (EC 2.5.1.54, 4.1.2.15), encoded by 1590_._192_._peg_._964.
- DAHP => Phosphate + 5-Dehydroquinate in the cytosol. 2-Dehydro-3-deoxy-D-arabino-heptonate 7-phosphate phosphate-lyase (cyclyzing) (EC 4.2.3.4), encoded by 1590_._192_._peg_._965.
- 5-Dehydroquinate => H2O + 3-Dehydroshikimate in the cytosol. 3-Dehydroquinate hydro-lyase (EC 4.2.1.10), encoded by 1590_._192_._peg_._2999.

Genes: 1590_._192_._peg_._1498, 1590_._192_._peg_._1499, 1590_._192_._peg_._1826, 1590_._192_._peg_._1827, 1590_._192_._peg_._965, 1590_._192_._peg_._1493, 1590_._192_._peg_._3000, 1590_._192_._peg_._3003, 1590_._192_._peg_._3004, 1590_._192_._peg_._1830, 1590_._192_._peg_._1497, 1590_._192_._peg_._1495, 1590_._192_._peg_._2999, 1590_._192_._peg_._964, 1590_._192_._peg_._1496